One subsystem of Gut microbiome atlas model msp_1782, a genome-scale metabolic model of Prevotella melaninogenica (metagenomic species pangenome msp_1782): 7 reactions.
The model file names no subsystems; reactions are grouped by the subsystem or pathway that their identifiers have in BiGG, VMH, KEGG or MetaCyc, so a group may be only a fragment of its pathway.

1. rxn00735, EC 1.1.1.85
   NADH + CO2 + 2-Oxobutyrate <-> NAD + D-erythro-3-Methylmalate  (cytosol)

2. 3-Carboxy-3-hydroxy-4-methylpentanoate 3-methyl-2-oxobutanoate-lyase, EC 2.3.3.13, 4.1.3.12
   H2O + Acetyl-CoA + 3-Methyl-2-oxobutanoate -> CoA + H+ + 2-Isopropylmalate  (cytosol)

3. 3-Isopropylmalate:NAD+ oxidoreductase, EC 1.1.1.85
   NAD + 3-Isopropylmalate <-> NADH + H+ + 2-isopropyl-3-oxosuccinate  (cytosol)

4. (R)-2,3-Dihydroxy-3-methylbutanoate:NADP+ oxidoreductase, EC 1.1.1.86
   NADPH + H+ + 2-Oxo-3-hydroxyisovalerate -> NADP + 2,3-Dihydroxy-isovalerate  (cytosol)

5. 2-aceto-2-hydroxybutanoate synthase, EC 4.1.3.18
   Pyruvate + H+ + 2-Oxobutyrate -> CO2 + 2-Aceto-2-hydroxybutanoate  (cytosol)

6. (S)-2-Aceto-2-hydroxybutanoate:NADP+ oxidoreductase (isomerizing), EC 1.1.1.86, 5.4.99.3
   2-Aceto-2-hydroxybutanoate <-> (R)-3-Hydroxy-3-methyl-2-oxopentanoate  (cytosol)

7. (R)-2,3-Dihydroxy-3-methylpentanoate:NADP+ oxidoreductase, EC 1.1.1.86
   NADPH + H+ + (R)-3-Hydroxy-3-methyl-2-oxopentanoate -> NADP + 2,3-Dihydroxy-3-methylvalerate  (cytosol)

Subsystem: Valine, leucine and isoleucine biosynthesis